AGORA2 Bifidobacterium asteroides Hma3: Folate metabolism
Organism: Bifidobacterium asteroides Hma3
11 reactions and 7 genes.

- chorismate + L-glutamine -> 4-amino-4-deoxychorismate + L-glutamate in the cytosol. 4-amino-4-deoxychorismate synthase (EC 2.6.1.85), encoded by JF71_RS08400.
- ATP + Dihydropteroate + L-glutamate -> ADP + 7,8-Dihydrofolate + H+ + phosphate in the cytosol. dihydrofolate synthase (EC 6.3.2.12), encoded by JF71_RS02960 and JF71_RS02960.
- 7,8-Dihydrofolate + NADP+ <-> Folate + NADPH in the cytosol. dihydrofolate reductase (EC 1.5.1.3), encoded by JF71_RS06475.
- 7,8-Dihydrofolate + H+ + NADPH <-> NADP+ + 5,6,7,8-Tetrahydrofolate in the cytosol. Dihydrofolate Reductase (EC 1.5.1.3), encoded by JF71_RS06475.
- ATP + L-glutamate + 5,6,7,8-Tetrahydrofolate -> ADP + H+ + phosphate + Tetrahydrofolyl-[Glu](2) in the cytosol. TetrahydrofolateL-glutamate gamma-ligase (ADP-forming) (EC 6.3.2.17), encoded by JF71_RS02960 and JF71_RS02960.
- ATP + Formate + 5,6,7,8-Tetrahydrofolate -> 10-Formyltetrahydrofolate + ADP + phosphate in the cytosol. Formate-Tetrahydrofolate Ligase (EC 6.3.2.17), encoded by JF71_RS07900.
- 10-Formyltetrahydrofolate + ATP + 4 L-glutamate -> 10-formyltetrahydrofolate-[Glu](5) + ADP + 3 H2O + H+ + phosphate in the cytosol. Folylpolyglutamate Synthetase (10Fthf) (EC 6.3.2.17), encoded by JF71_RS02960 and JF71_RS02960.
- H2O + 5,10-Methenyltetrahydrofolate <-> 10-Formyltetrahydrofolate + H+ in the cytosol. Methenyltetrahydrofolate Cyclohydrolase (EC 3.5.4.9), encoded by JF71_RS07900 or (JF71_RS04740 and JF71_RS04740).
- 5-formyltetrahydrofolate(2-) + ATP -> ADP + 5,10-Methenyltetrahydrofolate + phosphate in the cytosol. 5-Formethyltetrahydrofolate Cyclo-Ligase (EC 6.3.3.2), encoded by JF71_RS07120.
- 5,10-Methylenetetrahydrofolate + NADP+ <-> 5,10-Methenyltetrahydrofolate + NADPH in the cytosol. Methylenetetrahydrofolate Dehydrogenase (NADP) (EC 1.5.1.5), encoded by JF71_RS04740 and JF71_RS04740.
- 5-Methyltetrahydrofolate + NADP+ <-> 2 H+ + 5,10-Methylenetetrahydrofolate + NADPH in the cytosol. methylenetetrahydrofolate reductase NADPH2 (EC 1.5.1.20), encoded by JF71_RS04305.